Porphyrin and chlorophyll metabolism in an organism or community that the file does not name
Subsystem of Holdemania_0 (cgj-tang/MAMBO_MCMC_run), a genome-scale metabolic model of an organism or community that the file does not name. It holds 23 reactions and 3 genes.
The model file names no subsystems; reactions are grouped by the subsystem or pathway that their identifiers have in BiGG, VMH, KEGG or MetaCyc, so a group may be only a fragment of its pathway.

reaction | equation | compartment | EC | gene rule | PMID
cob(I)alamin adenosyltransferase | ATP + Cbl <=> Calomide + Triphosphate | cytosol_0 | 2.5.1.17 | kb|g.2177.peg.2171 | -
ATP:cobinamide Cobeta-adenosyltransferase | ATP + Cobinamide <=> Triphosphate + Adenosyl cobinamide | cytosol_0 | 2.5.1.17 | kb|g.2177.peg.2171 | -
ATP:cob(I)yrinic acid-a,c-diamide Cobeta-adenosyltransferase | ATP + Cob(I)yrinate diamide <=> Triphosphate + Adenosyl cobyrinate diamide | cytosol_0 | 2.5.1.17 | kb|g.2177.peg.2171 | -
rxn04413 | GTP + Adenosyl cobinamide => GDP + H+ + Adenosyl cobinamide phosphate | cytosol_0 | 2.7.1.156 | unknown gene | -
Adenosyl cobinamide phosphate guanyltransferase | GTP + H+ + Adenosyl cobinamide phosphate => PPi + Adenosylcobinamide-GDP | cytosol_0 | 2.7.7.62 | unknown gene | -
Adenosylcobalamin 5'-phosphate synthase | alpha-Ribazole + Adenosylcobinamide-GDP => GMP + Calomide | cytosol_0 | 2.7.8.26 | unknown gene | -
adenosylcobyric acid:(R)-1-aminopropan-2-ol ligase (ADP-forming) | ADP + Phosphate + H+ + Adenosyl cobinamide => ATP + 1-Aminopropan-2-ol + Adenosylcobyric acid | cytosol_0 | 6.3.1.10 | unknown gene | -
adenosylcobyric acid synthase (glutamine-hydrolysing) | 4 ADP + 4 Phosphate + 4 L-Glutamate + 4 H+ + Adenosylcobyric acid => 4 H2O + 4 ATP + 4 L-Glutamine + Adenosyl cobyrinate diamide | cytosol_0 | 6.3.5.10 | unknown gene | -
L-Glutamate:tRNA(Glu) ligase (AMP-forming) | ATP + L-Glutamate + H+ + tRNA-Glu => PPi + AMP + L-Glutamyl-tRNA-Glu | cytosol_0 | 6.1.1.17, 6.1.1.24 | kb|g.2177.peg.2333 | -
Coproporphyrinogen:oxygen oxidoreductase(decarboxylating) | 2 H2O + 2 CO2 + ProtoporphyrinogenIX => O2 + 2 H+ + CoproporphyrinogenIII | cytosol_0 | 1.3.3.3 | unknown gene | -
Uroporphyrinogen-III carboxy-lyase | 4 CO2 + CoproporphyrinogenIII => 4 H+ + UroporphyrinogenIII | cytosol_0 | 4.1.1.37 | unknown gene | -
S-Adenosyl-L-methionine:uroporphyrin-III C-methyltransferase | 2 S-Adenosyl-L-methionine + UroporphyrinogenIII => 2 S-Adenosyl-homocysteine + 2 H+ + Precorrin 2 | cytosol_0 | 2.1.1.107 | unknown gene | -
precorrin-3B C17-methyltransferase | S-Adenosyl-homocysteine + H+ + Cobalt-precorrin 4 => S-Adenosyl-L-methionine + Cobalt-precorrin 3 | cytosol_0 | 2.1.1.131 | unknown gene | -
cobalt-precorrin-4 methyltransferase | S-Adenosyl-homocysteine + Cobalt-precorrin 5 => S-Adenosyl-L-methionine + Cobalt-precorrin 4 | cytosol_0 | 2.1.1.133 | unknown gene | -
S-Adenosyl-L-methionine:uroporphyrin-III C-methyltransferase | NAD + Precorrin 2 => NADH + H+ + Sirohydrochlorin | cytosol_0 | 1.3.1.76 | unknown gene | -
sirohydrochlorin cobalt-lyase | 2 H+ + Co2+ + Sirohydrochlorin <=> Cobalt-precorrin 2 | cytosol_0 | 4.99.1.3 | kb|g.2177.peg.858 | -
S-Adenosyl-L-methionine:uroporphyrin-III C-methyltransferase | Sirohydrochlorin + Fe2+ => 2 H+ + Siroheme | cytosol_0 | 4.99.1.4 | unknown gene | -
precorrin-6A reductase | NADP + Cobalt-precorrin 6B => NADPH + H+ + Cobalt-precorrin 6 | cytosol_0 | 1.3.1.54 | unknown gene | -
Protoporphyrin ferro-lyase | Heme + 2 H+ => Protoporphyrin + Fe2+ | cytosol_0 | 4.99.1.1 | unknown gene | -
Nicotinate-nucleotide:dimethylbenzimidazole | Nicotinate ribonucleotide + Dimethylbenzimidazole => H+ + Niacin + alpha-Ribazole 5'-phosphate | cytosol_0 | 2.4.2.21 | unknown gene | -
alpha-ribazole 5-phosphate phosphatase | H2O + alpha-Ribazole 5'-phosphate => Phosphate + H+ + alpha-Ribazole | cytosol_0 | 3.1.3.73 | unknown gene | -
rxn06979 | 2 ADP + 2 Phosphate + 2 L-Glutamate + 2 H+ + Cob(II)yrinate diamide => 2 H2O + 2 ATP + 2 L-Glutamine + Cobyrinate | cytosol_0 | 6.3.5.11 | unknown gene | -
precorrin-8X methylmutase | Cobyrinate => Cobalt-precorrin 8 | cytosol_0 | 5.4.1.2, 5.4.99.60 | unknown gene | -

Genes: kb|g.2177.peg.858, kb|g.2177.peg.2171, kb|g.2177.peg.2333